One subsystem of Path2Models BMID000000141673, a genome-scale metabolic model of Brucella abortus A13334: 3 reactions and 1 gene.
The model assigns no subsystems; reactions are grouped by the KEGG pathway of their KEGG reaction, so a group may be only a fragment of its pathway. Arrows are two-way because the pipeline did not curate directions.

1. Geranylgeranyl-diphosphate:geranylgeranyl-diphosphate geranylgeranyltransferase, EC 2.5.1.32, 2.5.1.99
   2 Geranylgeranyl diphosphate <-> diphosphate(3-) + (1R,2R,3R)-prephytoene diphosphate  (intracellular)
   Genes: BAA13334_I02544

2. prephytoene diphosphate:geranylgeranyl-diphosphate geranylgeranyltransferase, EC 2.5.1.32
   diphosphate(3-) + 15-cis-phytoene <-> (1R,2R,3R)-prephytoene diphosphate  (intracellular)
   Genes: BAA13334_I02544

3. prephytoene diphosphate:geranylgeranyl-diphosphate geranylgeranyltransferase, EC 2.5.1.32, 2.5.1.99
   diphosphate(3-) + all-trans-phytoene <-> (1R,2R,3R)-prephytoene diphosphate  (intracellular)
   Genes: BAA13334_I02544

Subsystem: Carotenoid biosynthesis